2702.174 (emmamglass/Gardnerella_Pangenome): Pentose phosphate pathway
Organism: Gardnerella vaginalis
13 reactions and 17 genes.
The model file names no subsystems; reactions are grouped by the subsystem or pathway that their identifiers have in BiGG, VMH, KEGG or MetaCyc, so a group may be only a fragment of its pathway.
Identifiers like svi:Svir_18020 are KEGG genes, often of other species, which seem to stand in for this genome's matching genes.

- D-Ribose + ATP <=> ribose-5-phosphate + ADP + H+ in the cytosol. Ribokinase (EC 2.7.1.15), encoded by svi:Svir_18020 or gva:HMPREF0424_1334 or mbj:KQ51_01759 or phau:PH4a_17015.
- ribose-5-phosphate <=> D-Ribulose5-phosphate in the cytosol. 5-phosphoribose isomerase (EC 5.3.1.6), encoded by gva:HMPREF0424_0296.
- 6-Phospho-D-gluconate + NADP <=> D-Ribulose5-phosphate + NADPH + CO2 in the cytosol. Phosphogluconate Dehydrogenase (Decarboxylating) (EC 1.1.1.351, 1.1.1.44), encoded by snu:SPNA45_01674 or gva:HMPREF0424_0180.
- D-Ribulose5-phosphate <=> D-Xylulose5-phosphate in the cytosol. Erythrose-4-Phosphate Epimerase (EC 5.1.3.1), encoded by gva:HMPREF0424_0803.
- D-Xylulose5-phosphate + Phosphate => H2O + Glyceraldehyde3-phosphate + Acetylphosphate in the cytosol. D-Xylulose 5-Phosphate D-Glyceraldehyde-3-Phosphate-Lyase (Adding Phosphate; Acetyl-Phosphate-Forming) (EC 4.1.2.22, 4.1.2.9), encoded by gva:HMPREF0424_0625.
- Sedoheptulose7-phosphate + Glyceraldehyde3-phosphate <=> D-fructose-6-phosphate + D-Erythrose4-phosphate in the cytosol. Transaldolase (EC 2.2.1.2), encoded by gva:HMPREF0424_0903.
- D-Xylulose5-phosphate + D-Erythrose4-phosphate <=> Glyceraldehyde3-phosphate + 6-O-phosphonato-beta-D-fructofuranose in the cytosol. D-Fructose 6-phosphate:D-glyceraldehyde-3-phosphate glycolaldehyde transferase (EC 2.2.1.1), encoded by gva:HMPREF0424_0902.
- D-Xylulose5-phosphate + alpha-D-Ribose 5-phosphate <=> Glyceraldehyde3-phosphate + Sedoheptulose7-phosphate in the cytosol. Transketolase (EC 2.2.1.1), encoded by gva:HMPREF0424_0902.
- ATP + ribose-5-phosphate <=> AMP + H+ + PRPP in the cytosol. 5-phosphoribose pyrophosphorylase (EC 2.7.6.1), encoded by gva:HMPREF0424_1015 or gva:HMPREF0424_1175.
- deoxyribose-5-phosphate + ADP + H+ <=> Thyminose + ATP in the cytosol. Deoxyribokinase (EC 2.7.1.15), encoded by svi:Svir_18020 or gva:HMPREF0424_1334 or mbj:KQ51_01759 or phau:PH4a_17015.
- Ribose 1-phosphate <=> alpha-D-Ribose 5-phosphate in the cytosol. Phosphoglucomutase (EC 5.4.2.2, 5.4.2.7), encoded by gvg:HMPREF0421_20388 or sll:SLITO_v1c08020.
- NADP + beta-D-Glucose 6-phosphate <=> NADPH + H+ + 6-phospho-D-glucono-1-5-lactone in the cytosol. 6-phosphoglucose dehydrogenase (EC 1.1.1.49), encoded by gva:HMPREF0424_0185.
- 6-phospho-D-glucono-1-5-lactone + H2O <=> H+ + 6-Phospho-D-gluconate in the cytosol. 6-Phosphogluconolactonase (EC 3.1.1.31), encoded by gva:HMPREF0424_0183.